One subsystem of 2702.101 (emmamglass/bacterialvaginosis_interactions), a genome-scale metabolic model of Gardnerella vaginalis: 8 reactions and 7 genes.
The model file names no subsystems; reactions are grouped by the subsystem or pathway that their identifiers have in BiGG, VMH, KEGG or MetaCyc, so a group may be only a fragment of its pathway.
The model names genes by KEGG entries, such as gvh:HMPREF9231_0569. These are probably homologs, not this organism's own genes.

- Toxopyrimidine + 4-Methyl-5--2-hydroxyethyl-thiazole → H2O + Thiamin in the cytosol. Thiamin Hydrolase (EC 3.5.99.2), encoded by gvh:HMPREF9231_0569.
- Thiamin + ATP ⇌ TPP + AMP + H+ in the cytosol. Thiamine Pyrophosphokinase (EC 2.7.6.2), encoded by gva:HMPREF0424_0473.
- H2O + TPP ⇌ Phosphate + H+ + Thiamine phosphate in the cytosol. Thiamin Diphosphate Phosphohydrolase (EC 3.6.1.15), encoded by psuu:Psuf_007680.
- Thiamine phosphate + H2O → Phosphate + H+ + Thiamin in the cytosol. Rxnqt-4191.D (EC 3.1.3.-, 3.1.3.100, 3.1.3.2), encoded by psuu:Psuf_007680.
- Glycine → Iminoglycine + 2 H+ in the cytosol. glycine oxidase (EC 1.4.3.19), encoded by gva:HMPREF0424_1286.
- ATP + 4-Methyl-5--2-hydroxyethyl-thiazole ⇌ 4-Methyl-5--2-phosphoethyl-thiazole + ADP + H+ in the cytosol. Hydroxyethylthiazole Kinase (EC 2.7.1.50), encoded by gva:HMPREF0424_1158 or gvh:HMPREF9231_0090.
- ATP + Toxopyrimidine ⇌ ADP + H+ + 4-Amino-5-phosphomethyl-2-methylpyrimidine in the cytosol. Hydroxymethylpyrimidine Kinase (Phosphorylating) (EC 2.7.1.49), encoded by gvg:HMPREF0421_20209.
- 4-Amino-5-phosphomethyl-2-methylpyrimidine + ATP ⇌ 4-Amino-2-methyl-5-diphosphomethylpyrimidine + ADP in the cytosol. Hydroxymethylpyrimidine Phosphokinase (EC 2.7.4.7), encoded by gvg:HMPREF0421_20209.

Genes: gva:HMPREF0424_0473, gvh:HMPREF9231_0569, gva:HMPREF0424_1286, gva:HMPREF0424_1158, gvh:HMPREF9231_0090, psuu:Psuf_007680, gvg:HMPREF0421_20209

Subsystem: Thiamine metabolism